AGORA2 Escherichia coli PA11: CoA synthesis
Organism: Escherichia coli PA11
12 reactions and 11 genes.

1. 3-methyl-2-oxobutanoate hydroxymethyltransferase, EC 2.1.2.11
   3-methyl-2-oxobutanoate + Water + 5,10-Methylenetetrahydrofolate → 2-Dehydropantoate + 5,6,7,8-Tetrahydrofolate  (cytosol)
   Genes: 1051349.3.278.peg
   MetaNetX MNXR3626

2. 2-dehydropantoate 2-reductase, EC 1.1.1.169
   2-Dehydropantoate + proton + Nicotinamide adenine dinucleotide phosphate - reduced → Nicotinamide adenine dinucleotide phosphate + (R)-Pantoate  (cytosol)
   Genes: 1051349.3.623.peg

3. pantothenate synthase, EC 6.3.2.1
   beta-alanine + ATP + (R)-Pantoate → AMP + proton + (R)-Pantothenate + Diphosphate  (cytosol)
   Genes: 1051349.3.277.peg
   MetaNetX MNXR4088

4. Pantothenate Kinase, EC 2.7.1.33
   ATP + (R)-Pantothenate → D-4-Phosphopantothenate + ADP + proton  (cytosol)
   Genes: 1051349.3.4762_7.peg
   Rhea 16376; KEGG R03018; MetaNetX MNXR103050

5. Phosphopantothenate-Cysteine Ligase, EC 6.3.2.-, 6.3.2.5
   D-4-Phosphopantothenate + ATP + L-cysteine → N-((R)-4-Phosphopantothenoyl)-L-cysteine + AMP + proton + Diphosphate  (cytosol)
   Genes: BB94_RS03715
   Rhea 25159; KEGG R04230; MetaNetX MNXR103120

6. Phosphopantothenoylcysteine Decarboxylase, EC 4.1.1.36
   N-((R)-4-Phosphopantothenoyl)-L-cysteine + proton → Carbon dioxide + Pantetheine 4-phosphate  (cytosol)
   Genes: 1051349.3.4371.peg
   Rhea 16796; KEGG R03269; MetaNetX MNXR103098

7. Phosphopantetheine Adenylyltransferase (Ec 2.7.7.3)
   ATP + proton + Pantetheine 4-phosphate → Dephospho-CoA + Diphosphate  (cytosol)
   Genes: 1051349.3.4366_15.peg
   MetaNetX MNXR4514

8. Dephospho Coenzyme A Kinase, EC 2.7.1.24
   ATP + Dephospho-CoA → ADP + Coenzyme A + proton  (cytosol)
   Genes: 1051349.3.245_12.peg
   Rhea 18248; KEGG R00130; MetaNetX MNXR97762

9. ATP:Pantothenate 4-Phosphotransferase, EC 2.7.1.33
   ATP + pantetheine ⇌ ADP + proton + Pantetheine 4-phosphate  (cytosol)
   Genes: 1051349.3.4762_7.peg
   MetaNetX MNXR5843

10. (R)-4-Phosphopantothenate:L-Cysteine Ligase Ec:6.3.2.5
   D-4-Phosphopantothenate + CTP + L-cysteine → N-((R)-4-Phosphopantothenoyl)-L-cysteine + CMP + proton + Diphosphate  (cytosol)
   Genes: 1051349.3.4371.peg
   MetaNetX MNXR4400

11. acyl-carrier protein synthase, EC 2.7.8.7
   apoprotein + Coenzyme A → acyl carrier protein + proton + adenosine 3,5-bismonophosphate(4-)  (cytosol)
   Genes: BB94_RS17375 or BB94_RS08925
   MetaNetX MNXR81542

12. [acyl-carrier-protein] phosphodiesterase, EC 3.1.4.14
   acyl carrier protein + Water → apoprotein + proton + Pantetheine 4-phosphate  (cytosol)
   Genes: BB94_RS20745
   MetaNetX MNXR81549